EMBL GEMs Emergencia timonensis SN18, a genome-scale metabolic model of Emergencia timonensis SN18: subsystems with one or two reactions
The model file names no subsystems; reactions are grouped by the subsystem or pathway that their identifiers have in BiGG, VMH, KEGG or MetaCyc, so a group may be only a fragment of its pathway.

Benzoate degradation
- CoA + 3-Oxoadipyl-CoA -> Acetyl-CoA + Succinyl-CoA in the cytosol. 3-oxoadipyl-CoA thiolase (EC 2.3.1.174), encoded by BN6539_RS06255 [WP_067535270_1] or WP_082907562.1.

Fatty Acid Degradation
- Crotonoyl-CoA + H+ + NADH -> Butanoyl-CoA + NAD+ in the cytosol. Acyl-CoA dehydrogenase (butanoyl-CoA) (EC 1.3.99.2), encoded by BN6539_RS21355 [WP_067543118_1] or BN6539_RS23565 [WP_074038119_1].
- H+ + Trans-Hex-2-enoyl-CoA + NADH -> Hexanoyl-CoA (n-C6:0CoA) + NAD+ in the cytosol. Acyl-CoA dehydrogenase (hexanoyl-CoA) (EC 1.3.1.44), encoded by BN6539_RS21355 [WP_067543118_1] or BN6539_RS23565 [WP_074038119_1].

Nucleotides
- DAMP + DATP <-> 2 DADP in the cytosol. Adenylate kinase (d form), encoded by BN6539_RS01285 [WP_067532792_1].

Thiamine metabolism
- 5-amino-1-(5-phospho-D-ribosyl)imidazole + 2 H+ -> 4-Amino-5-hydroxymethyl-2-methylpyrimidine + Glycolaldehyde + Phosphate in the cytosol. 4 amino 5 hydroxymethyl 2 methylpyrimidine synthetase, encoded by thiC [WP_067535254_1].

IMP Biosynthesis
- 5-amino-1-(5-phospho-D-ribosyl)imidazole + CO2 <-> 5-amino-1-(5-phospho-D-ribosyl)imidazole-4-carboxylate + H+ in the cytosol. Phosphoribosylaminoimidazole carboxylase (EC 4.1.1.21), encoded by purE [WP_067541988_1].

1 2 Propanediol Catabolism
- H+ + NADH + Propanal <-> NAD+ + 1-Propanol in the cytosol. Alcohol dehydrogenase Propanal (EC 1.1.1.202), no gene assigned.
- CoA + NAD+ + Propanal <-> H+ + NADH + Propanoyl-CoA in the cytosol. Methylmalonate-semialdehyde dehydrogenase (propanol) (EC 1.2.1.87), encoded by BN6539_RS00940 [WP_067532575_1] or BN6539_RS17805 [WP_067541482_1].

Tryptophan metabolism
- H2O + NAD+ + Indole 3 acetaldehyde -> 2 H+ + NADH + Indole 3 acetate in the cytosol. Aldehyde dehydrogenase (indole-3-acetaldehyde, NAD) (EC 1.2.1.3), encoded by WP_082907505.1.
- 2-Oxoglutarate + L-Tryptophan <-> L-Glutamate + Indolepyruvate in the cytosol. Tryptophan transaminase (EC 2.6.1.27), encoded by BN6539_RS02345 [WP_067533329_1] or BN6539_RS08600 [WP_067536615_1] or BN6539_RS15915 [WP_067540791_1] or WP_082907296.1 or WP_082907377.1 or BN6539_RS13885 [WP_082907527_1] or WP_082907693.1.

Carbohydrates and related molecules
- H2O + NAD+ + Hexanal -> 2 H+ + Hexanoate (n-C6:0) + NADH in the cytosol. Aldehyde dehydrogenase  hexanal  NAD (EC 1.2.1.3, 1.2.1.36, 1.2.1.48), no gene assigned.
- H2O + Formamide -> Formate + Ammonium in the cytosol. FORAMD (EC 3.5.1.49), no gene assigned.

Purine metabolism
- Allantoin [extracellular space] + H+ [extracellular space] <-> Allantoin [cytosol] + H+ [cytosol]. Allantoin transport in via proton symport, encoded by BN6539_RS09910 [WP_067537332_1].
- ATP + Deoxyguanosine -> ADP + DGMP + H+ in the cytosol. Deoxyguanosine kinase (EC 2.7.1.113, 2.7.1.145, 2.7.1.74), no gene assigned.

beta-Alanine metabolism
- Beta-Alanine + Pyruvate <-> L-Alanine + Malonate semialdehyde in the cytosol. B alanine pyruvate aminotransferase (EC 2.6.1.18), no gene assigned.

Urea cycle/amino group metabolism
- L-Arginine + H2O -> Ornithine + Urea in the cytosol. Arginase (EC 3.5.3.1), encoded by BN6539_RS19670 [WP_082907634_1].

ARG transport
- Ornithine [cytosol] + L-Arginine [extracellular space] <-> L-Arginine [cytosol] + Ornithine [extracellular space]. Arginine/ornithine antiporter, encoded by BN6539_RS06655 [WP_067535518_1] or BN6539_RS12800 [WP_067539189_1].

Alternate Carbon and Nitrogen source, Amines and Polyamines Metabolism
- Betaine aldehyde + H2O + NADP+ -> Glycine betaine + 2 H+ + NADPH in the cytosol. Betaine-aldehyde dehydrogenase (EC 1.2.1.8), no gene assigned.

Coenzymes and prosthetic groups
- Dethiobiotin + 2 Sulfur -> Biotin + H+ + Hydrogen sulfide in the cytosol. Biotin synthase (EC 2.8.1.6), no gene assigned.

Other Amino Acid Metabolism
- Choline + NAD+ -> Betaine aldehyde + H+ + NADH in the cytosol. Choline dehydrogenase (EC 1.1.1.1), encoded by BN6539_RS07395 [WP_067535972_1].

Other function
- Choline + FAD -> Betaine aldehyde + FADH2 in the cytosol. Choline dehydrogenase  FAD dependent (EC 1.1.99.1), encoded by BN6539_RS17010 [WP_067541200_1].

Phenylacetyl-CoA pathway
- CoA + 2 H2O + 1,2-Dihydroxy-1,2-dihydrophenylacetyl-CoA -> (3S)-3-Hydroxyadipyl-CoA + Acetyl-CoA + H+ + H2 in the cytosol. 1,2-Dihydroxy-1,2-dihydrophenylacetyl-CoA Hydratase/Isomerase/Ketothiolase complex, no gene assigned.

Fatty Acid Metabolism
- ATP + 8 CoA + 6 FAD + 7 H2O + Hexadecenoate (n-C16:1) + 7 NAD+ -> 8 Acetyl-CoA + AMP + 6 FADH2 + 7 H+ + 7 NADH + Diphosphate in the cytosol. FAO11, no gene assigned.

Fructose and mannose metabolism
- D-Fructose 1-phosphate <-> Dihydroxyacetone phosphate + D-Glyceraldehyde in the cytosol. D Fructose 1 phosphate D glyceraldehyde 3 phosphate lyase (EC 4.1.2.13), encoded by lsrF [WP_067537414_1].
- NAD+ + D-Sorbitol -> D-Fructose + H+ + NADH in the cytosol. D sorbitol dehydrogenase  D fructose producing (EC 1.1.1.15), encoded by BN6539_RS03680 [WP_067534067_1] or BN6539_RS11465 [WP_067538472_1].

Phosphate and sulfur
- O2 + Flavin mononucleotide reduced + Hexanesulfonate -> FMN + H+ + H2O + Sulfite + Hexanal in the cytosol. FMN dependent monooxygenase  hexanesulfonate, no gene assigned.

Membrane bioenergetics
- FMN + H+ + NADPH -> NADP+ + Flavin mononucleotide reduced in the cytosol. FMN reductase  NADPH dependent, encoded by WP_082907448.1.

Putative Transporters
- D-Glucarate [extracellular space] + H+ [extracellular space] <-> D-Glucarate [cytosol] + H+ [cytosol]. D-glucarate transport via proton symport, reversible, no gene assigned.

Glyoxylate Metabolism
- ATP + (R)-Glycerate -> 3-Phospho-D-glycerate + ADP + H+ in the cytosol. Glycerate kinase (EC 2.7.1.31), no gene assigned.

Glyoxylate and dicarboxylate metabolism
- Glycolate + O2 -> Glyoxylate + Hydrogen peroxide in the cytosol. Glycolate oxidase (EC 1.1.3.15), encoded by BN6539_RS14300 [WP_082907540_1].
- Glyoxylate + L-Serine <-> Glycine + Hydroxypyruvate in the cytosol. Serine-glyoxilate aminotransferase (EC 2.6.1.45), encoded by BN6539_RS15655 [WP_067540653_1].

Calvin cycle/Pentose phosphate pathway
- (R)-S-Lactoylglutathione <-> Reduced glutathione + Methylglyoxal in the cytosol. Glyoxalase I; Ni-dependent (EC 4.4.1.5), encoded by BN6539_RS05445 [WP_067534839_1].

Nitrite metabolism
- 2 H+ + NADH + Hydroxylamine -> H2O + NAD+ + Ammonium in the cytosol. Hydroxylamine reductase (EC 1.7.99.1), encoded by WP_067537983.1.

Tyrosine metabolism
- 2-Hydroxyhepta-2-4-dienedioate <-> 2-Oxohept-3-ene-1,7-dioate in the cytosol. 2-hydroxyhepta-2,4-diene-1,7-dioate isomerase, encoded by BN6539_RS13870 [WP_067539720_1] or BN6539_RS16810 [WP_067541111_1].
- H2O + 2-Oxohept-3-ene-1,7-dioate -> 2,4-Dihydroxyhept-2-enedioate in the cytosol. 2-oxo-hept-3-ene-1,7-dioate hydratase (EC 4.2.1.-), no gene assigned.

Terpenoid backbone biosynthesis
- Hydroxymethylglutaryl CoA -> Acetoacetate + Acetyl-CoA in the cytosol. Hydroxymethylglutaryl-CoA lyase (EC 4.1.3.4), encoded by BN6539_RS14220 [WP_067539895_1].

Citrate cycle (TCA cycle)
- Isocitrate + NAD+ <-> 2-Oxoglutarate + CO2 + NADH in the cytosol. Isocitrate dehydrogenase (NAD) (EC 1.1.1.41), encoded by BN6539_RS13205 [WP_067539418_1].

Channel-type facilitator
- Potassium [cytosol] + H+ [extracellular space] -> H+ [cytosol] + Potassium [extracellular space]. Potassium transport out via proton antiport, encoded by BN6539_RS10485 [WP_067537713_1] or BN6539_RS10490 [WP_067537714_1] or WP_082907454.1.

Inositol Metabolism
- CoA + Malonate semialdehyde + NAD+ -> Acetyl-CoA + CO2 + NADH in the cytosol. Methylmalonate-semialdehyde dehydrogenase (malonic semialdehyde) (EC 1.2.1.27), encoded by BN6539_RS17805 [WP_067541482_1].

Nicotinate and nicotinamide metabolism
- H+ + Nicotinate + 5-Phospho-alpha-D-ribose 1-diphosphate -> Nicotinate D-ribonucleotide + Diphosphate in the cytosol. NAPRTase (EC 2.4.2.11), encoded by BN6539_RS01115 [WP_067532678_1].

Other
- H+ + Ammonia <-> Ammonium in the cytosol. Ammomnium proton dissociation, spontaneous (no gene).

Biomass and maintenance functions
- ATP + H2O -> ADP + H+ + Phosphate in the cytosol. Nucleoside-triphosphatase (ATP) (EC 3.6.4.9), encoded by ftsH [WP_067535948_1] or dnaK [WP_067539755_1] or rsgA [WP_067542413_1].
- ATP + H2O -> ADP + H+ + Phosphate in the cytosol. ATP maintenance requirement (EC 3.6.1.15, 3.6.1.3, 3.6.1.5), spontaneous (no gene).

Nitrate Reduction Pathway
- 5 H+ + Nitrite + 2 Ferredoxin (reduced form 4:2) -> H2O + 2 Ferredoxin (oxidized form 4:2) + Hydroxylamine in the cytosol. Nitrite Reductase (hydroxylamine forming), encoded by asrA [WP_067539557_1] and asrB [WP_067539560_1] and asrC [WP_067539563_1].

Photorespiration/Glyoxylate Degredation
- H+ + Oxalate -> CO2 + Formate in the cytosol. Oxalate decarboxylase (EC 4.1.1.2), encoded by BN6539_RS17580 [WP_067541396_1].

TCA cycle
- ATP + Bicarbonate + Pyruvate -> ADP + H+ + Oxaloacetate + Phosphate in the cytosol. Pyruvate carboxylase (EC 6.4.1.1), encoded by BN6539_RS14335 [WP_067539956_1].
- NAD+ + Dihydrolipoamide -> H+ + NADH + Lipoamide in the cytosol. Pyruvate dehydrogenase (dihydrolipoamide dehydrogenase) reversible (EC 1.8.1.4), encoded by lpdA [WP_067538444_1] or BN6539_RS14420 [WP_067540003_1].

Gluconeogenesis
- H+ + Pyruvate + Lipoamide -> CO2 + S-Acetyldihydrolipoamide in the cytosol. Pyruvate dehydrogenase (lipoamide) (EC 1.2.4.1), encoded by BN6539_RS14420 [WP_067540003_1].
- CoA + S-Acetyldihydrolipoamide <-> Acetyl-CoA + Dihydrolipoamide in the cytosol. Pyruvate dehydrogenase (dihydrolipoamide) reversible (EC 2.3.1.12), no gene assigned.

Phenylalanine metabolism
- H2 + O2 + Phenylacetyl-CoA -> 1,2-Dihydroxy-1,2-dihydrophenylacetyl-CoA in the cytosol. Phenylacetyl-CoA oxygenase/reductase, no gene assigned.

Propanoate metabolism
- ATP + Bicarbonate + Propanoyl-CoA -> ADP + H+ + (S)-Methylmalonyl-CoA + Phosphate in the cytosol. Propionyl-CoA carboxylase (EC 6.4.1.3), encoded by BN6539_RS02370 [WP_082907313_1].

Nucleotides and nucleic acids
- ATP + 2-(Formamido)-N1-(5-phospho-D-ribosyl)acetamidine -> ADP + 5-amino-1-(5-phospho-D-ribosyl)imidazole + H+ + Phosphate in the cytosol. Phosphoribosylaminoimidazole synthetase (EC 6.3.3.1), encoded by purM [WP_067541982_1].

Vitamin B6 metabolism
- O2 + Pyridoxine -> Hydrogen peroxide + Pyridoxal in the cytosol. Pyridoxine oxidase (EC 1.4.3.5), encoded by BN6539_RS19430 [WP_082907625_1].

Secondary transporters
- H+ [extracellular space] + D-Sorbitol [extracellular space] -> H+ [cytosol] + D-Sorbitol [cytosol]. D sorbitol transport in via proton symport, encoded by BN6539_RS09990 [WP_067537381_1].

Glycogen and sucrose metabolism
- D-Fructose 6-phosphate + UDPglucose -> H+ + Sucrose 6-phosphate + UDP in the cytosol. Sucrose phosphate synthase (EC 2.4.1.14), no gene assigned.

Alanine, aspartate and glutamate metabolism
- Pyruvate + L-Serine <-> L-Alanine + Hydroxypyruvate in the cytosol. Serine-pyruvate aminotransferase (EC 2.6.1.51), encoded by BN6539_RS15655 [WP_067540653_1].

Oxidoreduction of electron transfer metabolites
- H+ + NADPH + Succinyl-CoA <-> CoA + NADP+ + Succinic semialdehyde in the cytosol. Succinyl-coA reductase (NADPH) (EC 1.2.1.76), encoded by BN6539_RS10505 [WP_067537728_1].

SUCC transport
- ATP [cytosol] + H2O [cytosol] + Succinate [extracellular space] -> ADP [cytosol] + H+ [cytosol] + Phosphate [cytosol] + Succinate [cytosol]. Succinate transport via ABC system, encoded by WP_082907383.1.

SUC transport
- ATP [cytosol] + H2O [cytosol] + Sucrose [extracellular space] -> ADP [cytosol] + H+ [cytosol] + Phosphate [cytosol] + Sucrose [cytosol]. Sucrose transport in via ABC transport, no gene assigned.

Nucleotide interconversion
- DUMP + Reduced FMN + 5,10-Methylenetetrahydrofolate -> DTMP + FMN + 5,6,7,8-Tetrahydrofolate in the cytosol. TMDSf (EC 2.1.1.45), no gene assigned.